AGORA2 Shigella flexneri 2930 71: Aminosugar metabolism
Organism: Shigella flexneri 2930 71
13 reactions and 12 genes.

1. N-Acetylneuraminate lyase, EC 4.1.3.3
   N-acetylneuraminate => N-acetyl-D-mannosamine + Pyruvate  (cytosol)
   Genes: SF293071_RS05030

2. N-Acetyl-D-Mannosamine Kinase, EC 2.7.1.60
   N-acetyl-D-mannosamine + ATP => N-acetyl-D-mannosamine 6-phosphate(2-) + ADP + H+  (cytosol)
   Genes: SF293071_RS05045

3. N-acetylmannosamine 6-phosphate epimerase, EC 5.1.3.9
   N-acetyl-D-mannosamine 6-phosphate(2-) <=> N-acetyl-D-glucosamine 6-phosphate(2-)  (cytosol)
   Genes: SF293071_RS05040

4. N-Acetylglucosamine-6-Phosphate Deacetylase, EC 3.5.1.25
   N-acetyl-D-glucosamine 6-phosphate(2-) + H2O => Acetate + D-Glucosamine 6-phosphate  (cytosol)
   Genes: SF293071_RS16935

5. Glucosamine-6-Phosphate Deaminase, EC 3.5.99.6
   D-Glucosamine 6-phosphate + H2O => D-Fructose 6-phosphate + Ammonium  (cytosol)
   Genes: SF293071_RS16940

6. Glutamine-Fructose-6-Phosphate Transaminase, EC 2.6.1.16
   D-Fructose 6-phosphate + L-glutamine => D-Glucosamine 6-phosphate + L-glutamate  (cytosol)
   Genes: 766159.3.4236.peg

7. UDP-N-acetyl-D-glucosamine 2-epimerase (Hydrolysis), EC 3.2.1.183, 5.1.3.14, 5.1.3.7
   H2O + UDP-N-acetyl-alpha-D-glucosamine(2-) <=> N-acetyl-D-mannosamine + H+ + UDP  (cytosol)
   Genes: SF293071_RS03310

8. UDP-N-Acetylglucosamine Diphosphorylase, EC 2.7.7.23
   N-Acetyl-D-glucosamine 1-phosphate + H+ + UTP => Diphosphate + UDP-N-acetyl-alpha-D-glucosamine(2-)  (cytosol)
   Genes: 766159.3.4235_5_4.peg

9. UDP-N-acetylglucosamine 2-epimerase, EC 5.1.3.14
   UDP-N-acetyl-alpha-D-glucosamine(2-) <=> UDP-N-acetyl-D-mannosamine  (cytosol)
   Genes: SF293071_RS03310

10. UDP-N-acetyl-D-mannosamine oxidoreductase, EC 1.1.1.336
   H2O + 2 NAD+ + UDP-N-acetyl-D-mannosamine => 3 H+ + 2 NADH + UDP-N-acetyl-D-mannosaminouronate  (cytosol)
   Genes: SF293071_RS03315

11. UDP-N-Acetylglucosamine 4-Epimerase, EC 5.1.3.7
   UDP-N-acetyl-alpha-D-glucosamine(2-) <=> UDP-N-acetyl-D-galactosamine(2-)  (cytosol)
   Genes: SF293071_RS17280 or SF293071_RS17280

12. UDP-N-acetylglucosamine acyltransferase, EC 2.3.1.129
   (R)-3-Hydroxytetradecanoyl-[acyl-carrier protein] + UDP-N-acetyl-alpha-D-glucosamine(2-) <=> acyl carrier protein + UDP-3-O-(3-hydroxytetradecanoyl)-N-acetylglucosamine  (cytosol)
   Genes: SF293071_RS18945

13. UDP-N-acetylglucosamine 1-carboxyvinyltransferase (EC 2.5.1.7)
   Phosphoenolpyruvate + UDP-N-acetyl-alpha-D-glucosamine(2-) <=> phosphate + UDP-N-acetyl-3-O-(1-carboxyvinyl)-D-glucosamine  (cytosol)
   Genes: SF293071_RS05170